Pathway: Vancomycin resistance - Amycolatopsis mediterranei U32
KEGG pathway amd01502
Organism: Amycolatopsis mediterranei U32 (Prokaryotes > Bacteria > Actinomycetota > Amycolatopsis)
Projected from a reference pathway through KEGG orthologs, so not all of it need apply to this organism.
Class: Human Diseases > Drug resistance: antimicrobial

Vancomycin (VCM) is a glycopeptide antibiotic agent that inhibits the synthesis of peptidolgycan in the production of bacterial cell walls. It is active in most Gram-positive bacteria and acts by binding to the D-Ala-D-Ala C-terminus of pentapeptide, thus blocking the addition of subunits to the peptidoglycan backbone. The resistance to VCM was first described among enterococci in the late 1980s in Europe. Subsequently, vancomycin-resistant enteococci (VRE) have been observed in many countries. The genes encoding resistance are carried on plasmids that can tranfer themselves from cell to cell and on tranponsons that can jump from plamids to the chromosome. Up to now, at least six resistance operon types are characterized, namely VanA, VanB, VanC, VanD, VanE and VanG. The VanA and VanB operons are detected on plasmids or in the chromosome, whereas the rest are found in the chromosome. In addition, Streptomyces, which is non-pathogenic, non-glycopeptide-producing actinomycete, also shows high-level resistance to VCM. In Streptomyces, novel genes (vanK and vanJ) are characterized with no counterparts found in the resistance clusters of pathogenic bacteria. The expression of vancomycin resistance pathway is induced by the VanS-VanR two component system, and D-Ala-D-Lac or D-Ala-D-Ser dipsipeptides are formed in place of D-Ala-D-Ala dipeptide. Thus, VCM cannot bind to pentadepsipeptide[D-Lac] or pentadepsipeptide[D-Ser]. The D-Ala-D-Lac variation shows high levels of resistance to VCM, especially in VanA type, wheras the D-Ala-D-Ser variation shows low levels of resistance. The modified pepidoglycan can interact with cross-linking enzymes (PBPs), thus cell wall is successfully formed.

## Interactions and regulation (reference wiring, genes placed by orthology)
* Vancomycin is linked to AMED_8287 [vanSAc]/AMED_8142 [vanSAc] (relation type not given).
* AMED_8287 [vanSAc]/AMED_8142 [vanSAc] activates AMED_8286 [vanRAc] by phosphorylation.
* AMED_8286 [vanRAc] induces expression of vanA, vanH, ddlA and AMED_8285 [vanY].

## Genes
* AMED_8287: two-component system histidine kinase [K18351; EC 2.7.13.3]
* AMED_8142: two-component system histidine kinase [K18351; EC 2.7.13.3]
* AMED_8286: two-component system response regulator [K18352]
* vanA (AMED_0659): D-alanyl-D-alanine dipeptidase [K08641; EC 3.4.13.22]
* vanA (AMED_8288): D-alanyl-D-alanine dipeptidase [K08641; EC 3.4.13.22]
* ddlA (AMED_9358): D-alanine-D-alanine ligase [K01921; EC 6.3.2.4]
* ddlA (AMED_1742): D-alanine-D-alanine ligase [K01921; EC 6.3.2.4]
* alr (AMED_0741): alanine racemase [K01775; EC 5.1.1.1]
* vanH (AMED_8290): D-lactate dehydrogenase [K18347; EC 1.1.1.-]
* ddlA (AMED_8289): D-alanine-D-alanine ligase [K15739; EC 6.1.2.1]
* murF (AMED_6255): UDP-N-acetylmuramoylalanyl-D-glutamyl-2,6-diaminopimelate--D-alanyl-D-alanine ligase [K01929; EC 6.3.2.10]
* mraY (AMED_6254): phospho-N-acetylmuramoyl-pentapeptide-transferase [K01000; EC 2.7.8.13]
* murG (AMED_6251): UDP-N-acetylglucosamine--N-acetylmuramyl-(pentapeptide) pyrophosphoryl-undecaprenol N-acetylglucosamine transferase [K02563; EC 2.4.1.227]
* AMED_8285: D-alanyl-D-alanine carboxypeptidase [K07260; EC 3.4.17.14]
* AMED_4395: conserved hypothetical protein [K18353]
